De Novo Triacylglycerol Biosynthesis TG(24:0/18:4(6Z,9Z,12Z,15Z)/18:3(9Z,12Z,15Z)) (SMP0020549, PW021424)

Organism: Homo sapiens
Category: Metabolite Pathway / Metabolic

Description
A triglyceride (TG, triacylglycerol, TAG, or triacylglyceride) is an ester derived from glycerol and three fatty acids. Triglycerides are the main constituents of body fat in humans and other animals, as well as vegetable fat. They are also present in the blood to enable the bidirectional transference of adipose fat and blood glucose from the liver, and are a major component of human skin oils. (Wikipedia) De novo biosynthesis of triglycerides is also known as the phosphatidic acid pathway, and it is mainly associated with the liver and adipose tissue. All membrane-localized enzymes are coloured dark green in the image. First, dihydroxyacetone phosphate (or glycerone phosphate) from glycolysis is used by the cytosolic enzyme glycerol-3-phosphate dehydrogenase [NAD(+)] to synthesize sn-glycerol 3-phosphate. Second, the mitochondrial outer membrane enzyme glycerol-3-phosphate acyltransferase esterifies an acyl-group to the sn-1 position of sn-glycerol 3-phosphate to form 1-acyl-sn-glycerol 3-phosphate (lysophosphatidic acid or LPA). The next three steps are localized to the endoplasmic reticulum membrane. The enzyme 1-acyl-sn-glycerol-3-phosphate acyltransferase converts LPA into phosphatidic acid (1,2-diacyl-sn-glycerol 3-phosphate) by esterifying an acyl-group to the sn-2 position of the glycerol backbone. Next, magnesium-dependent phosphatidate phosphatase catalyzes the conversion of phosphatidic acid into diacylglycerol. Last, the enzyme diacylglycerol O-acyltransferase synthesizes triacylglycerol from diacylglycerol and a fatty acyl-CoA.

Reactions and transport
1. NADH + Dihydroxyacetone phosphate + Hydrogen Ion => NAD + Glycerol 3-phosphate; catalyst: Glycerol-3-phosphate dehydrogenase [NAD(+)], cytoplasmic (GPD1)
2. Tetracosanoyl-CoA + Glycerol 3-phosphate => Coenzyme A + LPA(24:0/0:0); catalyst: Glycerol-3-phosphate acyltransferase 1, mitochondrial (GPAM)
3. LPA(24:0/0:0) + Stearidonoyl-CoA => Coenzyme A + PA(24:0/18:4(6Z,9Z,12Z,15Z)); catalyst: 1-acyl-sn-glycerol-3-phosphate acyltransferase alpha (AGPAT1)
4. Water + PA(24:0/18:4(6Z,9Z,12Z,15Z)) => DG(24:0/18:4(6Z,9Z,12Z,15Z)/0:0) + Phosphate; catalyst: Phosphatidate phosphatase LPIN1 (LPIN1)
5. alpha-Linolenoyl-CoA + DG(24:0/18:4(6Z,9Z,12Z,15Z)/0:0) => Coenzyme A + TG(24:0/18:4(6Z,9Z,12Z,15Z)/18:3(9Z,12Z,15Z)); catalyst: Diacylglycerol O-acyltransferase 1 (DGAT1)

Linked pathways
Glycolysis via Dihydroxyacetone phosphate

Proteins
Glycerol-3-phosphate acyltransferase 1, mitochondrial (GPAM, Q9HCL2); Glycerol-3-phosphate dehydrogenase [NAD(+)], cytoplasmic (GPD1, P21695); 1-acyl-sn-glycerol-3-phosphate acyltransferase alpha (AGPAT1, Q99943); Diacylglycerol O-acyltransferase 1 (DGAT1, O75907); Phosphatidate phosphatase LPIN1 (LPIN1, Q14693)

Metabolites
Coenzyme A; DG(24:0/18:4(6Z,9Z,12Z,15Z)/0:0); Dihydroxyacetone phosphate; Glycerol 3-phosphate; Hydrogen Ion; LPA(24:0/0:0); NAD; NADH; PA(24:0/18:4(6Z,9Z,12Z,15Z)); Phosphate; Stearidonoyl-CoA; TG(24:0/18:4(6Z,9Z,12Z,15Z)/18:3(9Z,12Z,15Z)); Tetracosanoyl-CoA; Water; alpha-Linolenoyl-CoA

References
PMID 18238778, PMID 21873652, PMID 16214399, PMID 8944226, PMID 24549054, PMID 7772607, PMID 14702039, PMID 17974005